Pathway: Fatty acid metabolism - Ornithinimicrobium faecis
KEGG pathway ofa01212
Organism: Ornithinimicrobium faecis (Prokaryotes > Bacteria > Actinomycetota > Ornithinimicrobium)
The steps and any description are KEGG's general ones. This genome's genes are matched to them by orthology.
Class: Pathway map

[Fatty acid biosynthesis, initiation (module M00082, partly present)]
(1) Acetyl-CoA => Malonyl-CoA. ATP + Acetyl-CoA + HCO3- <=> ADP + Orthophosphate + Malonyl-CoA (R00742, EC 6.4.1.2). Catalysed by acetyl-CoA/propionyl-CoA/long-chain acyl-CoA carboxylase, biotin carboxylase, biotin carboxyl carrier protein: NF556_05390.
(2) Malonyl-CoA => Malonyl-[acyl-carrier protein]. Malonyl-CoA + Acyl-carrier protein <=> CoA + Malonyl-[acyl-carrier protein] (R01626, EC 2.3.1.39). Catalysed by [acyl-carrier-protein] S-malonyltransferase: NF556_12380.
(3) From the substrate of step 1: Acetyl-CoA => Acetyl-[acyl-carrier protein]. Reaction R01624. No gene is listed for this step.
(4) Acetyl-[acyl-carrier protein] + Malonyl-[acyl-carrier protein] => Acetoacetyl-[acp]. Acetyl-[acyl-carrier protein] + Malonyl-[acyl-carrier protein] <=> Acetoacetyl-[acp] + CO2 + Acyl-carrier protein (R04355, EC 2.3.1.179). Catalysed by 3-oxoacyl-[acyl-carrier-protein] synthase II: fabF (NF556_12395).
- Alternative to steps 3-4: Acetyl-CoA + Malonyl-[acyl-carrier protein] => Acetoacetyl-[acp]. Acetyl-CoA + Malonyl-[acyl-carrier protein] <=> Acetoacetyl-[acp] + CoA + CO2 (R10707, EC 2.3.1.180). Catalysed by 3-oxoacyl-[acyl-carrier-protein] synthase III: NF556_12385.

[Further reactions]
- Acetoacetyl-[acp] => (3R)-3-Hydroxybutanoyl-[acyl-carrier protein]. (3R)-3-Hydroxybutanoyl-[acyl-carrier protein] + NADP+ <=> Acetoacetyl-[acp] + NADPH + H+ (R04533, EC 1.1.1.100). Catalysed by 3-oxoacyl-[acyl-carrier protein] reductase: fabG (NF556_02270), NF556_04255, fabG (NF556_06990), NF556_11340, NF556_11360, NF556_15235.
- Butyryl-[acp] + Malonyl-[acyl-carrier protein] => 3-Oxohexanoyl-[acp]. Butyryl-[acp] + Malonyl-[acyl-carrier protein] <=> 3-Oxohexanoyl-[acp] + CO2 + Acyl-carrier protein (R04952, EC 2.3.1.179). Catalysed by 3-oxoacyl-[acyl-carrier-protein] synthase II: fabF.
- 3-Oxohexanoyl-[acp] => (3R)-3-Hydroxyhexanoyl-[acyl-carrier protein]. (3R)-3-Hydroxyhexanoyl-[acyl-carrier protein] + NADP+ <=> 3-Oxohexanoyl-[acp] + NADPH + H+ (R04953, EC 1.1.1.100). Catalysed by 3-oxoacyl-[acyl-carrier protein] reductase: fabG, NF556_04255, NF556_11340, NF556_11360, NF556_15235.
- Hexanoyl-[acp] + Malonyl-[acyl-carrier protein] => 3-Oxooctanoyl-[acp]. Hexanoyl-[acp] + Malonyl-[acyl-carrier protein] <=> 3-Oxooctanoyl-[acp] + CO2 + Acyl-carrier protein (R04957, EC 2.3.1.179). Catalysed by 3-oxoacyl-[acyl-carrier-protein] synthase II: fabF.
- 3-Oxooctanoyl-[acp] => (3R)-3-Hydroxyoctanoyl-[acyl-carrier protein]. (3R)-3-Hydroxyoctanoyl-[acyl-carrier protein] + NADP+ <=> 3-Oxooctanoyl-[acp] + NADPH + H+ (R04536, EC 1.1.1.100). Catalysed by 3-oxoacyl-[acyl-carrier protein] reductase: fabG, NF556_04255, NF556_11340, NF556_11360, NF556_15235.
- Octanoyl-[acp] + Malonyl-[acyl-carrier protein] => 3-Oxodecanoyl-[acp]. Octanoyl-[acp] + Malonyl-[acyl-carrier protein] <=> 3-Oxodecanoyl-[acp] + CO2 + Acyl-carrier protein (R04960, EC 2.3.1.179). Catalysed by 3-oxoacyl-[acyl-carrier-protein] synthase II: fabF.
- 3-Oxodecanoyl-[acp] => (3R)-3-Hydroxydecanoyl-[acyl-carrier protein]. (3R)-3-Hydroxydecanoyl-[acyl-carrier protein] + NADP+ <=> 3-Oxodecanoyl-[acp] + NADPH (R04534, EC 1.1.1.100). Catalysed by 3-oxoacyl-[acyl-carrier protein] reductase: fabG, NF556_04255, NF556_11340, NF556_11360, NF556_15235.
- Decanoyl-[acp] + Malonyl-[acyl-carrier protein] => 3-Oxododecanoyl-[acp]. Decanoyl-[acp] + Malonyl-[acyl-carrier protein] <=> 3-Oxododecanoyl-[acp] + CO2 + Acyl-carrier protein (R04963, EC 2.3.1.179). Catalysed by 3-oxoacyl-[acyl-carrier-protein] synthase II: fabF.
- 3-Oxododecanoyl-[acp] => (3R)-3-Hydroxydodecanoyl-[acyl-carrier protein]. (3R)-3-Hydroxydodecanoyl-[acyl-carrier protein] + NADP+ <=> 3-Oxododecanoyl-[acp] + NADPH + H+ (R04964, EC 1.1.1.100). Catalysed by 3-oxoacyl-[acyl-carrier protein] reductase: fabG, NF556_04255, NF556_11340, NF556_11360, NF556_15235.
- Dodecanoyl-[acyl-carrier protein] + Malonyl-[acyl-carrier protein] => 3-Oxotetradecanoyl-[acp]. Dodecanoyl-[acyl-carrier protein] + Malonyl-[acyl-carrier protein] <=> 3-Oxotetradecanoyl-[acp] + CO2 + Acyl-carrier protein (R04726, EC 2.3.1.179). Catalysed by 3-oxoacyl-[acyl-carrier-protein] synthase II: fabF.
- 3-Oxotetradecanoyl-[acp] => (3R)-3-Hydroxytetradecanoyl-[acyl-carrier protein]. (3R)-3-Hydroxytetradecanoyl-[acyl-carrier protein] + NADP+ <=> 3-Oxotetradecanoyl-[acp] + NADPH + H+ (R04566, EC 1.1.1.100). Catalysed by 3-oxoacyl-[acyl-carrier protein] reductase: fabG, NF556_04255, NF556_11340, NF556_11360, NF556_15235.
- Tetradecanoyl-[acp] + Malonyl-[acyl-carrier protein] => 3-Oxohexadecanoyl-[acp]. Tetradecanoyl-[acp] + Malonyl-[acyl-carrier protein] <=> 3-Oxohexadecanoyl-[acp] + CO2 + Acyl-carrier protein (R04968, EC 2.3.1.179). Catalysed by 3-oxoacyl-[acyl-carrier-protein] synthase II: fabF.
- 3-Oxohexadecanoyl-[acp] => (3R)-3-Hydroxypalmitoyl-[acyl-carrier protein]. (3R)-3-Hydroxypalmitoyl-[acyl-carrier protein] + NADP+ <=> 3-Oxohexadecanoyl-[acp] + NADPH + H+ (R04543, EC 1.1.1.100). Catalysed by 3-oxoacyl-[acyl-carrier protein] reductase: fabG, NF556_04255, NF556_11340, NF556_11360, NF556_15235.
- Palmitoyl-CoA => trans-Hexadec-2-enoyl-CoA. Palmitoyl-CoA + FAD <=> trans-Hexadec-2-enoyl-CoA + FADH2 (R01279, EC 1.3.3.6, 1.3.8.7, 1.3.8.8). Catalysed by acyl-CoA oxidase: NF556_04240; acyl-CoA dehydrogenase: NF556_02250; long-chain-acyl-CoA dehydrogenase: NF556_20935.
- trans-Hexadec-2-enoyl-CoA <=> (S)-3-Hydroxyhexadecanoyl-CoA. (S)-3-Hydroxyhexadecanoyl-CoA <=> trans-Hexadec-2-enoyl-CoA + H2O (R04738, EC 4.2.1.17). Catalysed by enoyl-CoA hydratase: NF556_17120.
- Tetradecanoyl-CoA => trans-Tetradec-2-enoyl-CoA. Tetradecanoyl-CoA + FAD <=> trans-Tetradec-2-enoyl-CoA + FADH2 (R03990, EC 1.3.3.6, 1.3.8.7, 1.3.8.8). Catalysed by acyl-CoA oxidase: NF556_04240; acyl-CoA dehydrogenase: NF556_02250; long-chain-acyl-CoA dehydrogenase: NF556_20935.
- trans-Tetradec-2-enoyl-CoA <=> (S)-3-Hydroxytetradecanoyl-CoA. (S)-3-Hydroxytetradecanoyl-CoA <=> trans-Tetradec-2-enoyl-CoA + H2O (R04740, EC 4.2.1.17). Catalysed by enoyl-CoA hydratase: NF556_17120.
- Lauroyl-CoA => 2-trans-Dodecenoyl-CoA. Lauroyl-CoA + FAD <=> 2-trans-Dodecenoyl-CoA + FADH2 (R03857, EC 1.3.3.6, 1.3.8.7, 1.3.8.8). Catalysed by acyl-CoA oxidase: NF556_04240; acyl-CoA dehydrogenase: NF556_02250; long-chain-acyl-CoA dehydrogenase: NF556_20935.
- 2-trans-Dodecenoyl-CoA <=> (S)-3-Hydroxydodecanoyl-CoA. (S)-3-Hydroxydodecanoyl-CoA <=> 2-trans-Dodecenoyl-CoA + H2O (R04170, EC 4.2.1.17). Catalysed by enoyl-CoA hydratase: NF556_17120.
- Decanoyl-CoA => trans-Dec-2-enoyl-CoA. Decanoyl-CoA + FAD <=> trans-Dec-2-enoyl-CoA + FADH2 (R04754, EC 1.3.3.6, 1.3.8.7, 1.3.8.8). Catalysed by acyl-CoA oxidase: NF556_04240; acyl-CoA dehydrogenase: NF556_02250; long-chain-acyl-CoA dehydrogenase: NF556_20935.
- trans-Dec-2-enoyl-CoA <=> (S)-Hydroxydecanoyl-CoA. (S)-Hydroxydecanoyl-CoA <=> trans-Dec-2-enoyl-CoA + H2O (R04744, EC 4.2.1.17). Catalysed by enoyl-CoA hydratase: NF556_17120.
- Octanoyl-CoA => trans-Oct-2-enoyl-CoA. Octanoyl-CoA + FAD <=> trans-Oct-2-enoyl-CoA + FADH2 (R03777, EC 1.3.3.6, 1.3.8.7, 1.3.8.8). Catalysed by acyl-CoA oxidase: NF556_04240; acyl-CoA dehydrogenase: NF556_02250; long-chain-acyl-CoA dehydrogenase: NF556_20935.
- trans-Oct-2-enoyl-CoA <=> (S)-3-Hydroxyoctanoyl-CoA. (S)-3-Hydroxyoctanoyl-CoA <=> trans-Oct-2-enoyl-CoA + H2O (R04746, EC 4.2.1.17). Catalysed by enoyl-CoA hydratase: NF556_17120.
- Hexanoyl-CoA => trans-Hex-2-enoyl-CoA. Hexanoyl-CoA + FAD <=> trans-Hex-2-enoyl-CoA + FADH2 (R04751, EC 1.3.3.6, 1.3.8.7, 1.3.8.8). Catalysed by acyl-CoA oxidase: NF556_04240; acyl-CoA dehydrogenase: NF556_02250; long-chain-acyl-CoA dehydrogenase: NF556_20935.
- trans-Hex-2-enoyl-CoA <=> (S)-Hydroxyhexanoyl-CoA. (S)-Hydroxyhexanoyl-CoA <=> trans-Hex-2-enoyl-CoA + H2O (R04749, EC 4.2.1.17). Catalysed by enoyl-CoA hydratase: NF556_17120.
- 3-Oxohexanoyl-CoA <=> Butanoyl-CoA + Acetyl-CoA. Acetyl-CoA + Butanoyl-CoA <=> CoA + 3-Oxohexanoyl-CoA (R01177, EC 2.3.1.9). Catalysed by acetyl-CoA C-acetyltransferase: NF556_02275, NF556_04250, NF556_06565, NF556_07020, NF556_17210, NF556_17710.
- Butanoyl-CoA <=> Crotonoyl-CoA. Butanoyl-CoA + FAD <=> FADH2 + Crotonoyl-CoA (R01175, EC 1.3.3.6, 1.3.8.7). Catalysed by acyl-CoA oxidase: NF556_04240; acyl-CoA dehydrogenase: NF556_02250.
- Crotonoyl-CoA <=> (S)-3-Hydroxybutanoyl-CoA. (S)-3-Hydroxybutanoyl-CoA <=> Crotonoyl-CoA + H2O (R03026, EC 4.2.1.17). Catalysed by enoyl-CoA hydratase: NF556_17120.
- Acetoacetyl-CoA <=> Acetyl-CoA. 2 Acetyl-CoA <=> CoA + Acetoacetyl-CoA (R00238, EC 2.3.1.9). Catalysed by acetyl-CoA C-acetyltransferase: NF556_02275, NF556_04250, NF556_06565, NF556_07020, NF556_17210, NF556_17710.
- (6Z,9Z,12Z,15Z,18Z,21Z)-Tetracosahexaenoyl-CoA => (2E,6Z,9Z,12Z,15Z,18Z,21Z)-Tetracosaheptaenoyl-CoA. (6Z,9Z,12Z,15Z,18Z,21Z)-Tetracosahexaenoyl-CoA + Oxygen <=> (2E,6Z,9Z,12Z,15Z,18Z,21Z)-Tetracosaheptaenoyl-CoA + Hydrogen peroxide (R07934, EC 1.3.3.6). Catalysed by acyl-CoA oxidase: NF556_04240.
- (6Z,9Z,12Z,15Z,18Z)-Tetracosapentaenoyl-CoA => (2E,6Z,9Z,12Z,15Z,18Z)-Tetracosahexaenoyl-CoA. (6Z,9Z,12Z,15Z,18Z)-Tetracosapentaenoyl-CoA + Oxygen <=> (2E,6Z,9Z,12Z,15Z,18Z)-Tetracosahexaenoyl-CoA + Hydrogen peroxide (R07950, EC 1.3.3.6). Catalysed by acyl-CoA oxidase: NF556_04240.
- Hexadecanoic acid => Palmitoyl-CoA. ATP + Hexadecanoic acid + CoA <=> AMP + Palmitoyl-CoA + Diphosphate (R01280, EC 6.2.1.3). Catalysed by long-chain-fatty-acid---CoA ligase: NF556_03245, NF556_05860, NF556_08485, NF556_12980.
- Hexadecanoyl-[acp] => 3-Oxostearoyl-[acp]. Hexadecanoyl-[acp] + Malonyl-[acyl-carrier protein] <=> 3-Oxostearoyl-[acp] + Acyl-carrier protein + CO2 (R07762, EC 2.3.1.179). Catalysed by 3-oxoacyl-[acyl-carrier-protein] synthase II: fabF.
- 3-Oxostearoyl-[acp] => (3R)-3-Hydroxyoctadecanoyl-[acyl-carrier protein]. 3-Oxostearoyl-[acp] + NADPH + H+ <=> (3R)-3-Hydroxyoctadecanoyl-[acyl-carrier protein] + NADP+ (R07763, EC 1.1.1.100). Catalysed by 3-oxoacyl-[acyl-carrier protein] reductase: fabG, NF556_04255, NF556_11340, NF556_11360, NF556_15235.

[Modules complete in this genome]
- beta-Oxidation, acyl-CoA synthesis (M00086)
